A KEGG organism pathway
Organism: Roseateles depolymerans (Prokaryotes > Bacteria > Betaproteobacteria > Roseateles)
Genes are placed on KEGG's reference pathway by orthology. The organism may not use every step.

Reaction sequence 1
(1) Nitrate => Nitrite. Nitrite + Acceptor + H2O <=> Nitrate + Reduced acceptor (R00798, EC 1.7.99.-). Catalysed by assimilatory nitrate reductase catalytic subunit: RD2015_4400.
(2) Nitrite => Ammonia. Ammonia + 3 NAD+ + 2 H2O <=> Nitrite + 3 NADH + 3 H+ (R00787, EC 1.7.1.4). Catalysed by nitrite reductase [NAD(P)H] small subunit: RD2015_4401; nitrite reductase [NAD(P)H] large subunit: RD2015_4402. Alternatively: Ammonia + 3 NADP+ + 2 H2O <=> Nitrite + 3 NADPH + 3 H+ (R00789, EC 1.7.1.4). Catalysed by nitrite reductase [NAD(P)H] small subunit: RD2015_4401; nitrite reductase [NAD(P)H] large subunit: RD2015_4402.

Name of this pathway: Nitrogen cycle - Roseateles depolymerans
KEGG pathway rdp01310
Class: Pathway map

This map is essentially the same as map00910 Nitrogen metabolism, but an emphasis here is how chemical compounds are transformed as a biogeochemical cycle and how different microorganisms are involved in specific transformation processes represented by KEGG module M numbers. They include: nitrogen fixation of converting atmospheric nitrogen to ammonia by diazotrophs, such as Rhizobium and Klebsiella, nitrification or oxidation of ammonia to nitrite and nitrate by denitrifying bacteria, such as Nitrosospira, denitrification or reduction of nitrate ultimately to molecular nitrogen by denitrifying bacteria, such as Pseudomonas, dissimilatory nitrate reduction from nitrate to ammonia by many bacteria including Enterobacteria, and annamox or anaerobic ammonium oxidation for conversion of nitrite and ammonium ion directly to molecular nitrogen by certain Planctomycetota. In the nitrogen cycle, eukaryotes are involved only in the energy-consuming assimilatory nitrate reduction. More details of organism groups responsible for each transformation step can be viewed from Taxonomy mapping.

Modules complete in this genome
Assimilatory nitrate reduction, nitrate => ammonia (M00531)
